lb-wt_stationary_phaseContext_Model (extrevaro/e-merlin): Fatty acid activation
Organism: Pseudomonas putida KT2440
7 reactions and 2 genes.
The model file names no subsystems; reactions are grouped by the subsystem or pathway that their identifiers have in BiGG, VMH, KEGG or MetaCyc, so a group may be only a fragment of its pathway.

1. Fatty acid  CoA ligase  hexadecanoate, EC 6.2.1.3
   ATP C10H12N5O13P3 + CoA + Hexadecanoate (n-C16:0) → AMP C10H12N5O7P + Palmitoyl-CoA (n-C16:0CoA) + Diphosphate  (cytosol)
   Genes: PP_4549 or PP_4550

2. Fatty acid  CoA ligase  hexadecenoate
   ATP C10H12N5O13P3 + CoA + Hexadecenoate (n-C16:1) → AMP C10H12N5O7P + Hexadecenoyl-CoA (n-C16:1CoA) + Diphosphate  (cytosol)
   Genes: PP_4549 or PP_4550

3. Fatty acid  CoA ligase  octadecanoate, EC 6.2.1.3
   ATP C10H12N5O13P3 + CoA + Octadecanoate (n-C18:0) → AMP C10H12N5O7P + Diphosphate + Stearoyl-CoA (n-C18:0CoA)  (cytosol)
   Genes: PP_4549 or PP_4550

4. Fatty-acid--CoA ligase
   ATP C10H12N5O13P3 + CoA + Vaccenic acid → AMP C10H12N5O7P + Diphosphate + Vaccenyl coenzyme A  (cytosol)
   Genes: PP_4549 or PP_4550

5. Fatty acid  CoA ligase  octadecenoate
   ATP C10H12N5O13P3 + CoA + Octadecenoate (n-C18:1) → AMP C10H12N5O7P + Octadecenoyl-CoA (n-C18:1CoA) + Diphosphate  (cytosol)
   Genes: PP_4549 or PP_4550

6. Linoleic acid:CoA ligase (AMP-forming), EC 6.2.1.3
   ATP C10H12N5O13P3 + CoA + Linoleic acid (all cis C18:2) n-6 → AMP C10H12N5O7P + Linoleic coenzyme A + Diphosphate  (cytosol)
   Genes: PP_4549 or PP_4550

7. Fatty-acid--CoA ligase (octanoate), EC 6.2.1.3
   ATP C10H12N5O13P3 + CoA + Octanoate (n-C8:0) → AMP C10H12N5O7P + Octanoyl-CoA (n-C8:0CoA) + Diphosphate  (cytosol)
   Genes: PP_4549 or PP_4550